AGORA2 Escherichia coli KTE165, a genome-scale metabolic model of Escherichia coli KTE165: subsystems with one or two reactions

Zeatin biosynthesis
1. 2-Isopentenyl-diphosphate:ATP delta2-isopentenyltransferase (2IPDPIPT)
   ATP + Dimethylallyl diphosphate + proton <=> Isopentenyladenosine-5-triphosphate + Diphosphate  (cytosol)
   Genes: A31K_RS18935 or WP_000764749.1
2. 2-Isopentenyl-diphosphate:ADP delta2-isopentenyltransferase (IPDPIPT)
   ADP + Dimethylallyl diphosphate + proton <=> Isopnetenyladenosine-5-diphosphate + Diphosphate  (cytosol)
   Genes: A31K_RS18935 or WP_000764749.1

Toluene degradation
1. (3S)-3-Hydroxyacyl-CoA:NAD+ oxidoreductase (3HACOAOR)
   (Hydroxymethylphenyl)succinyl-CoA + Nicotinamide adenine dinucleotide <=> Benzoylsuccinyl-CoA + proton + Nicotinamide adenine dinucleotide - reduced  (cytosol)
   Genes: A31K_RS01090 or A31K_RS15475
2. 4-Carboxymethyl-4-methylbut-2-en-1,4-olide methylmutase (CMMBMM)
   4-Methylmuconolactone <=> 3-Methylmuconolactone  (cytosol)
   Genes: WP_001295318.1

Carbon fixation pathways in prokaryotes
1. 3-Hydroxypropionyl-CoA hydro-lyase (3HPCOAHL)
   3-hydroxypropanoyl-CoA(4-) <=> Water + acryloyl-CoA(4-)  (cytosol)
   Genes: (A31K_RS15475 or WP_001059068.1 or A31K_RS01090 or WP_001606696.1) or (A31K_RS04035 or WP_001069467.1)

Glycine, serine and threonine metabolism
1. 2-Aminobut-2-enoate aminohydrolase (spontaneous) (ABAH)
   2-Aminobut-2-enoate + Water <=> 2-Oxobutanoate + Ammonium  (cytosol)
   Genes: A31K_RS03710

Ether lipid metabolism
1. Acyl-CoA:1-O-alk-1-enyl-glycero-3-phosphocholine 2-O-acyltransferase (AGPCAT)
   Acyl coenzyme A + 1-Alkenylglycerophosphocholine <=> Choline plasmalogen + Coenzyme A + proton  (cytosol)
   Genes: WP_001606428.1

Atrazine degradation
1. biuret amidohydrolase (BUAMDH)
   Biuret + Water <=> Allophanate + Ammonium  (cytosol)
   Genes: WP_000114984.1 or A31K_RS18435
2. Biuret amidohydrolase (BURTADH)
   Biuret + Water + proton <=> Carbon dioxide + Ammonium + Urea  (cytosol)
   Genes: WP_000114984.1 or A31K_RS18435

Transport, extracellular
1. Benzamide diffusion extracellular to periplasm (BZAMtex)
   Benzamide [extracellular space] <=> Benzamide [periplasm]

C5-branched dibasic acid metabolism
1. (3S)-citryl-CoA oxaloacetate-lyase (acetyl-CoA-forming) (CCOAOAAL)
   (3S)-Citryl-CoA <=> Acetyl-CoA + proton + Oxaloacetate  (cytosol)
   Genes: A31K_RS07285

Oxidative phosphorylation
1. Cytochrome c peroxidase (CCP), EC 1.11.1.5
   2 Ferrocytochrome C + Hydrogen peroxide + 2 proton => 2 Ferricytochrome c + 2 Water  (cytosol)
   Genes: WP_001606381.1
2. Inorganic Diphosphatase (PPA), EC 3.6.1.1
   Water + Diphosphate => proton + 2 hydrogenphosphate  (cytosol)
   Genes: WP_000055072.1 or A31K_RS13425

Biosynthesis of siderophore group nonribosomal peptides
1. isochorismatase (ICHORT), EC 3.3.2.1
   Water + Isochorismate => 2,3-Dihydro-2,3-dihydroxybenzoate + Pyruvate  (cytosol)
   Genes: A31K_RS09610 or (A31K_RS15585 or WP_000997105.1)
2. 2,3-dihydro-2,3-dihydroxybenzoate dehydrogenase (DHBD), EC 1.3.1.28
   2,3-Dihydro-2,3-dihydroxybenzoate + Nicotinamide adenine dinucleotide <=> 2,3-Dihydroxybenzoate + proton + Nicotinamide adenine dinucleotide - reduced  (cytosol)
   Genes: A31K_RS09605

Nicotine degradation
1. 2,3-Dimethylmalate pyruvate-lyase (DMMPL)
   2,3-Dimethylmalate <=> Propionate + Pyruvate  (cytosol)
   Genes: WP_000639996.1

Diterpenoid biosynthesis
1. (Gibberellin-9),2-oxoglutarate:oxygen oxidoreductase (3beta-hydroxylating) (G92OGLUOR)
   2-Oxoglutarate + Gibberellin A9 + O2 <=> Carbon dioxide + Gibberellin A4 + Succinate  (cytosol)
   Genes: WP_000004067.1
2. (Gibberellin-20),2-oxoglutarate:oxygen oxidoreductase (3beta-hydroxylating) (GOGOR)
   2-Oxoglutarate + Gibberellin 20 + O2 => Carbon dioxide + Gibberellin 1 + Succinate  (cytosol)
   Genes: WP_000004067.1

Heparan sulfate degradation
1. B-galactosidase (Lactulose) (GALASE_LACTL)
   Water + Lactulose => D-Fructose + D-Galactose  (cytosol)
   Genes: 1182735.3.2258_12.peg

tRNA Charging
1. glutamyl-tRNA reductase (GLUTRR), EC 1.2.1.70
   L-Glutamyl-tRNA(Glu) + proton + Nicotinamide adenine dinucleotide phosphate - reduced => L-Glutamate 1-semialdehyde + Nicotinamide adenine dinucleotide phosphate + tRNA (Glu)  (cytosol)
   Genes: WP_000173201.1 or A31K_RS06565
2. Glutamyl-tRNA synthetase (GLUTRS), EC 6.1.1.17
   ATP + L-glutamate + tRNA (Glu) => AMP + L-Glutamyl-tRNA(Glu) + Diphosphate  (cytosol)
   Genes: A31K_RS00885

Inorganic ion metabolism
1. Hg:NADP+ oxidoreductase (HGOR)
   Mercury + Nicotinamide adenine dinucleotide phosphate <=> proton + Hg2+ + Nicotinamide adenine dinucleotide phosphate - reduced  (cytosol)
   Genes: A31K_RS02900

Glycosphingolipid metabolism
1. Beta-Galactosidase (HMR_0819), EC 3.2.1.23
   gibberellin A1(1-) + Water => GA2 + D-Galactose  (cytosol)
   Genes: A31K_RS10935 or WP_001606904.1

Arachidonic acid metabolism
1. Glutathione Peroxidase (HMR_0960), EC 1.11.1.9
   5(S)-HPETE(1-) + 2 Reduced glutathione => 5(S)-HETE + Oxidized glutathione + Water  (cytosol)
   Genes: WP_001607429.1 or A31K_RS04680

Bile acid synthesis
1. Propanoyl Coenzyme A C-Acyltransferase cytosolic (HMR_1710c)
   3a,7a-Dihydroxy-5b-24-oxocholestanoyl-CoA + Coenzyme A => chenodeoxycholoyl coenzyme a + Propanoyl-CoA  (cytosol)
   Genes: A31K_RS10945 or WP_001350624.1
2. Alcohol Dehydrogenase Bile Acid Biosynthesis (r0739)
   Nicotinamide adenine dinucleotide + 5beta-cholestane-3alpha,7alpha,26-triol <=> proton + Nicotinamide adenine dinucleotide - reduced + 3alpha,7alpha-dihydroxy-5beta-cholestan-26-al  (cytosol)
   Genes: WP_000646085.1 or A31K_RS06385 or A31K_RS09230 or WP_001607031.1 or WP_001531240.1 or A31K_RS16875 or WP_000645210.1 or A31K_RS05585 or A31K_RS13250 or A31K_RS10995

Histone phosphorylation
1. [Protein]-L-serine epimerase (LSERE)
   Protein serine <=> [Protein]-D-serine  (cytosol)
   Genes: A31K_RS14880 or WP_001606590.1
2. ATP:protein-L-histidine N(pi)-phosphotransferase (PHPT)
   ATP + Protein histidine => ADP + proton + Protein N-pros-phosphohistidine  (cytosol)
   Genes: A31K_RS19215 or WP_000095707.1 or A31K_RS01305

Limonene and pinene degradation
1. cis-2-Methyl-5-isopropylhexa-2,5-dienal dehydrogenase (MIPHDDH)
   cis-2-Methyl-5-isopropylhexa-2,5-dienal + Water + Nicotinamide adenine dinucleotide <=> cis-2-Methyl-5-isopropylhexa-2,5-dienoic acid + 2 proton + Nicotinamide adenine dinucleotide - reduced  (cytosol)
   Genes: A31K_RS17730 or WP_001607791.1 or WP_000799949.1
2. trans-2-Methyl-5-isopropylhexa-2,5-dienal dehydrogenase (TMIPHDH)
   Water + Nicotinamide adenine dinucleotide + trans-2-Methyl-5-isopropylhexa-2,5-dienal <=> 2 proton + Nicotinamide adenine dinucleotide - reduced + trans-2-Methyl-5-isopropylhexa-2,5-dienoic acid  (cytosol)
   Genes: A31K_RS17730 or WP_001607791.1 or WP_000799949.1

Naphthalene degradation
1. Spore photoproduct lyase (EC 4.1.99.-) (NP2MSUCCS)
   2-Methylnaphthalene + Fumarate => Naphthyl-2-methyl-succinic acid  (cytosol)
   Genes: WP_001076989.1
2. Acetyl-CoA:acetoacetyl-CoA transferase, alpha subunit (EC 2.8.3.8) (SNCOAT), EC 2.8.3.-
   Naphthyl-2-methyl-succinic acid + Succinyl-CoA <=> Naphthyl-2-methyl-succinyl-CoA + Succinate  (cytosol)
   Genes: (A31K_RS04760 or A31K_RS14440 or A31K_RS01670) and (A31K_RS04760 or A31K_RS14440 or A31K_RS01665)

D-Arginine and D-ornithine metabolism
1. Ornithine racemase (ORNR)
   Ornithine <=> D-ornithinium(1+)  (cytosol)
   Genes: A31K_RS01090 or A31K_RS15475

Cyanoamino acid metabolism
1. (Z)-phenylacetaldehyde-oxime hydro-lyase (PACALDOHL)
   (Z)-Phenylacetaldehyde oxime <=> Benzyl cyanide + Water  (cytosol)
   Genes: A31K_RS06685 or A31K_RS14425 or WP_000197847.1 or WP_001147315.1

CoA catabolism
1. (R)-Pantetheine Amidohydrolase (PNTEH), EC 3.5.1.92
   Water + pantetheine => cysteaminium + (R)-Pantothenate  (cytosol)
   Genes: WP_000368509.1 or A31K_RS04530
2. ATP:Pantothenate 4-Phosphotransferase (r0679), EC 2.7.1.33
   N-[(R)-pantothenoyl]-L-cysteinate + ATP <=> N-((R)-4-Phosphopantothenoyl)-L-cysteine + ADP + proton  (cytosol)
   Genes: A31K_RS14860

Lipoate metabolism
1. RE1944 (RE1944C), EC 2.3.1.65
   ATP + Lipoate <=> lipoyl-AMP(1-) + Diphosphate  (cytosol)
   Genes: A31K_RS12770 or A31K_RS12765

Isoquinoline alkaloid biosynthesis
1. (R)-reticuline:NADP+ oxidoreductase (RTCLNOR)
   1,2-Dehydroreticulinium + Nicotinamide adenine dinucleotide phosphate - reduced <=> Nicotinamide adenine dinucleotide phosphate + (R)-Reticuline  (cytosol)
   Genes: A31K_RS17325
2. S-Adenosyl-L-methionine:unsaturated-phospholipid methyltransferase (SALMMT)
   S-Adenosyl-L-methionine + Phospholipid olefinic fatty acid <=> S-Adenosyl-L-homocysteine + proton + Phospholipid methylene fatty acid  (cytosol)
   Genes: WP_000265973.1 or A31K_RS15530 or A31K_RS09075

Carbon fixation in photosynthetic organisms
1. Sedoheptulose 1,7-bisphosphate 1-phosphohydrolase (S17BPH)
   Water + Sedoheptulose 1,7-bisphosphate => hydrogenphosphate + Sedoheptulose 7-phosphate  (cytosol)
   Genes: A31K_RS02815

Selenoamino acid metabolism
1. Se-Adenosylselenohomocysteine Hydrolase (SEAHCYSHYD), EC 3.3.1.1
   Water + Se-Adenosylselenohomocysteine => Adenosine + Selenohomocysteine  (cytosol)
   Genes: WP_000997105.1 or A31K_RS15585
2. Selenophosphate Synthase (SELNPS), EC 2.7.9.3
   ATP + Water + Selenide => AMP + hydrogenphosphate + Selenophosphate  (cytosol)
   Genes: A31K_RS04435 or (WP_000371935.1 or WP_001296117.1)